Xylene degradation in Rhodobacter sphaeroides (strain ATCC 17029 / ATH 2.4.9)
Subsystem of Path2Models BMID000000141445, a genome-scale metabolic model of Rhodobacter sphaeroides (strain ATCC 17029 / ATH 2.4.9). It holds 6 reactions and 8 genes.
The model assigns no subsystems; reactions are grouped by the KEGG pathway of their KEGG reaction, so a group may be only a fragment of its pathway. Arrows are two-way because the pipeline did not curate directions.

- H(+) + 2-Hydroxy-6-keto-2,4-heptadienoate <=> 3-methylcatechol + dioxygen in the intracellular. 3-Methylcatechol:oxygen 2,3-oxidoreductase(decyclizing) (EC 1.13.11.-, 1.13.11.2), encoded by Rsph17029_3747. KEGG R04089.
- H(+) + NADH(2-) + dioxygen + p-cumate <=> cis-5,6-dihydroxy-4-isopropylcyclohexa-1,3-dienecarboxylate + NAD(+) in the intracellular. R05247 (EC 1.13.11.-, 1.14.12.-), encoded by Rsph17029_2559. KEGG R05247.
- H(+) + NADH(2-) + acetyl-CoA(4-) <=> CoA + acetaldehyde + NAD(+) in the intracellular. acetaldehyde:NAD+ oxidoreductase (CoA-acetylating) (EC 1.2.1.10), encoded by MetaCyc_GHC8_3441_MONOMER or MetaCyc_GHC8_163_MONOMER or MetaCyc_GHC8_1011_MONOMER or MetaCyc_GHC8_1052_MONOMER or MetaCyc_GHC8_2996_MONOMER. KEGG R00228.
- H(+) + 2-Hydroxy-5-methyl-cis,cis-muconic semialdehyde <=> dioxygen + 4-methylcatechol in the intracellular. 4-Methylcatechol:oxygen 2,3-oxidoreductase(decyclizing) (EC 1.13.11.2), encoded by Rsph17029_3747. KEGG R05295.
- 2-Hydroxy-cis-hex-2,4-dienoate + H2O <=> 4-hydroxy-2-oxohexanoate in the intracellular. R05297 (EC 4.2.1.132, 4.2.1.80), no gene assigned. KEGG R05297, R05864.
- pyruvate + propanal <=> 4-hydroxy-2-oxohexanoate in the intracellular. R05298 (EC 4.1.3.-, 4.1.3.39), encoded by MetaCyc_GHC8_1024_MONOMER. KEGG R05298.

Genes: Rsph17029_2559, Rsph17029_3747, MetaCyc_GHC8_1024_MONOMER, MetaCyc_GHC8_3441_MONOMER, MetaCyc_GHC8_163_MONOMER, MetaCyc_GHC8_1011_MONOMER, MetaCyc_GHC8_1052_MONOMER, MetaCyc_GHC8_2996_MONOMER